Thiamine metabolism in Helicobacter pylori J166
Subsystem of 102611.3 (emmamglass/PATHGENN), a genome-scale metabolic model of Helicobacter pylori J166. It holds 10 reactions and 8 genes.
The model file names no subsystems; reactions are grouped by the subsystem or pathway that their identifiers have in BiGG, VMH, KEGG or MetaCyc, so a group may be only a fragment of its pathway.
The model names genes by KEGG entries, such as heo:C694_01795. These are probably homologs, not this organism's own genes.

- Pyruvate + H+ + Glyceraldehyde3-phosphate -> 1-deoxy-D-xylulose5-phosphate + CO2 in the cytosol. 1-Deoxy-D-Xylulose-5-Phosphate Synthase (EC 2.2.1.7), encoded by heo:C694_01795.
- 4-Methyl-5--2-hydroxyethyl-thiazole + ATP <-> 4-Methyl-5--2-phosphoethyl-thiazole + ADP + H+ in the cytosol. Hydroxyethylthiazole Kinase (EC 2.7.1.50), encoded by hpb:HELPY_0510.
- 4-Amino-2-methyl-5-diphosphomethylpyrimidine + H+ + 4-Methyl-5--2-phosphoethyl-thiazole <-> Thiamine phosphate + PPi in the cytosol. Tmp-Ppase (EC 2.5.1.3), encoded by hpa:HPAG1_0828.
- H2O + Thiamine phosphate -> Phosphate + H+ + Thiamin in the cytosol. Rxnqt-4191.D (EC 3.1.3.-, 3.1.3.100, 3.1.3.2), encoded by psuu:Psuf_007680.
- Thiamin + ATP <-> TPP + AMP + H+ in the cytosol. Thiamine Pyrophosphokinase (EC 2.7.6.2), encoded by hca:HPPC18_06455.
- H2O + TPP <-> Phosphate + H+ + Thiamine phosphate in the cytosol. Thiamin Diphosphate Phosphohydrolase (EC 3.6.1.15), encoded by psuu:Psuf_007680.
- ATP + Thiamine phosphate -> ADP + TPP in the cytosol. ATP:thiamin-phosphate phosphotransferase (EC 2.7.4.16), encoded by vpr:Vpar_1042.
- Toxopyrimidine + ATP <-> ADP + H+ + 4-Amino-5-phosphomethyl-2-methylpyrimidine in the cytosol. Hydroxymethylpyrimidine Kinase (Phosphorylating) (EC 2.7.1.49), encoded by hpa:HPAG1_0829.
- 4-Amino-5-phosphomethyl-2-methylpyrimidine + ATP <-> ADP + 4-Amino-2-methyl-5-diphosphomethylpyrimidine in the cytosol. Hydroxymethylpyrimidine Phosphokinase (EC 2.7.4.7), encoded by hpa:HPAG1_0829.
- Toxopyrimidine + 4-Methyl-5--2-hydroxyethyl-thiazole -> H2O + Thiamin in the cytosol. Thiamin Hydrolase (EC 3.5.99.2), encoded by hpyb:HPOKI102_06815.

Genes: heo:C694_01795, hpb:HELPY_0510, hca:HPPC18_06455, hpa:HPAG1_0828, psuu:Psuf_007680, hpa:HPAG1_0829, hpyb:HPOKI102_06815, vpr:Vpar_1042